ArabidopsisCoreModel (emilpaulitz/PCM): 2-Oxocarboxylic acid metabolism,
Organism: Arabidopsis thaliana
3 reactions and 6 genes.

1. oxalosuccinate carboxy-lyase (2-oxoglutarate-forming) (R00268), EC 1.1.1.42
   Oxalosuccinate ⇌ 2 H+ + CO2 + 2-Oxoglutarate  (chloroplast)
   Genes: AT5G14590 [At5g14590]
   KEGG R00268

2. (2R,3S)-3-isopropylmalate:NAD+ oxidoreductase (R10052), EC 1.1.1.85
   NAD+ + (2R,3S)-3-Isopropylmalate → CO2 + Nicotinamide adenine dinucleotide - reduced + 4-Methyl-2-oxopentanoate  (chloroplast)
   Genes: IMD3 [At1g31180] or IMD2 [At1g80560] or IMD1 [At5g14200]
   KEGG R10052

3. (2R,3S)-3-isopropylmalate hydro-lyase (2-isopropylmaleate-forming) (R10170), EC 4.2.1.33
   (2R,3S)-3-Isopropylmalate ⇌ alpha-Isopropylmalate  (chloroplast)
   Genes: AT2G43090 [At2g43090] and IIL1 [At4g13430]
   KEGG R10170